# Cardiolipin Biosynthesis CL(i-15:0/18:2(9Z,11Z)/i-20:0/i-22:0) (SMP0242457)

Organism: Homo sapiens
Category: Metabolite Pathway / Metabolic

## Summary
Cardiolipin (CL) is an important component of the inner mitochondrial membrane where it constitutes about 20% of the total lipid composition. It is essential for the optimal function of numerous enzymes that are involved in mitochondrial energy metabolism (Wikipedia). Cardiolipin biosynthesis occurs mainly in the mitochondria, but there also exists an alternative synthesis route for CDP-diacylglycerol that takes place in the endoplasmic reticulum. This second route may supplement this pathway. All membrane-localized enzymes are coloured dark green in the image. First, dihydroxyacetone phosphate (or glycerone phosphate) from glycolysis is used by the cytosolic enzyme glycerol-3-phosphate dehydrogenase [NAD(+)] to synthesize sn-glycerol 3-phosphate. Second, the mitochondrial outer membrane enzyme glycerol-3-phosphate acyltransferase esterifies an acyl-group to the sn-1 position of sn-glycerol 3-phosphate to form 1-acyl-sn-glycerol 3-phosphate (lysophosphatidic acid or LPA). Third, the enzyme 1-acyl-sn-glycerol-3-phosphate acyltransferase converts LPA into phosphatidic acid (PA or 1,2-diacyl-sn-glycerol 3-phosphate) by esterifying an acyl-group to the sn-2 position of the glycerol backbone. PA is then transferred to the inner mitochondrial membrane to continue cardiolipin synthesis. Fourth, magnesium-dependent phosphatidate cytidylyltransferase catalyzes the conversion of PA into CDP-diacylglycerol. Fifth, CDP-diacylglycerol--glycerol-3-phosphate 3-phosphatidyltransferase synthesizes phosphatidylglycerophosphate (PGP). Sixth, phosphatidylglycerophosphatase and protein-tyrosine phosphatase dephosphorylates PGP to form phosphatidylglycerol (PG). Last, cardiolipin synthase catalyzes the synthesis of cardiolipin by transferring a phosphatidyl group from a second CDP-diacylglycerol to PG. It requires a divalent metal cation cofactor.

## Reactions among these elements
1. Dihydroxyacetone phosphate + NADH => Glycerol 3-phosphate + NAD; catalyst: Glycerol-3-phosphate dehydrogenase [NAD(+)], cytoplasmic (GPD1)
2. Isopentadecanoyl-CoA + Glycerol 3-phosphate => Coenzyme A + LysoPA(i-15:0/0:0); catalyst: Glycerol-3-phosphate acyltransferase

## Proteins
Glycerol-3-phosphate dehydrogenase [NAD(+)], cytoplasmic (GPD1, P21695); 1-Acyl-sn-glycerol-3-phosphate acyltransferase epsilon (AGPAT5, Q9NUQ2); Phosphatidate cytidylyltransferase 2 (CDS2, O95674); CDP-diacylglycerol--glycerol-3-phosphate 3-phosphatidyltransferase, mitochondrial (PGS1, Q32NB8); Phosphatidylglycerophosphatase and protein-tyrosine phosphatase 1 (PTPMT1, Q8WUK0); Cardiolipin synthase (CRLS1, Q9UJA2); Glycerol-3-phosphate acyltransferase

## Genes in the diagram
GPAM

## Metabolites
(9Z,11Z)-Octadecadienoyl-CoA; CDP-DG(i-15:0/18:2(9Z,11Z)); CDP-DG(i-20:0/i-22:0); Coenzyme A; Cytidine monophosphate; Cytidine triphosphate; Dihydroxyacetone phosphate; Glycerol 3-phosphate; Hydrogen Ion; Isopentadecanoyl-CoA; LysoPA(i-15:0/0:0); NAD; NADH; PG(16:0/16:0); Phosphate; Pyrophosphate; Water

## References
PMID 16678169, PMID 21173190, PMID 22409430, PMID 16460752, PMID 24549054, PMID 7772607, PMID 14702039, PMID 17974005